Transport reactions in Homo sapiens (part 17 of 21)
Subsystem of blankName (saracardoso/Metabolic_Models), a genome-scale metabolic model of Homo sapiens. It holds 4034 reactions and 586 genes.

3206. Proton Diffusion (MAR11318)
   H+ [extracellular] -> H+ [cytosol]
   Evidence: PMID 21749716 Closed in the default model.

3207. Thiamine Monophosphate Transport (Passive - Red Blood Cell) (MAR11319)
   thiamin-P [extracellular] -> thiamin-P [cytosol]
   Evidence: PMID 21749716 Closed in the default model.

3208. Core4 (Mucin O-Glycan) Export (MAR11324)
   core 4 [Golgi apparatus] -> core 4 [extracellular]
   Evidence: PMID 25901891 Closed in the default model.

3209. Core5 (Mucin O-Glycan) Export (MAR11325)
   core 5 [Golgi apparatus] -> core 5 [extracellular]
   Evidence: PMID 25901891 Closed in the default model.

3210. Core7 (Mucin O-Glycan) Export (MAR11326)
   core 7 [Golgi apparatus] -> core 7 [extracellular]
   Evidence: PMID 25901891 Closed in the default model.

3211. Core8 (Mucin O-Glycan) Export (MAR11327)
   core 8 [Golgi apparatus] -> core 8 [extracellular]
   Evidence: PMID 25901891 Closed in the default model.

3212. Dst_Antigen (Mucin O-Glycan) Export (MAR11328)
   disialyl-T antigen [Golgi apparatus] -> disialyl-T antigen [extracellular]
   Evidence: PMID 25901891 Closed in the default model.

3213. De-Fuc Form of Pa6 (W/O Peptide Linkage) Transport, Lysosome to Extracellular (MAR11334)
   de-Fuc form of PA6 (wo peptide linkage) [extracellular] <-> de-Fuc form of PA6 (wo peptide linkage) [cytosol]
   Evidence: PMID 25901891

3214. Stn_Antigen (Mucin O-Glycan) Export (MAR11335)
   sialyl-Tn antigen [Golgi apparatus] -> sialyl-Tn antigen [extracellular]
   Evidence: PMID 25901891

3215. Transport of F1Alpha, Lysosomal (MAR11354), EC 6.2.1.2
   F1alpha [extracellular] <-> F1alpha [lysosome]

3216. Transport of F1Alpha, Golgi Apparatus (MAR11355)
   F1alpha [extracellular] -> F1alpha [Golgi apparatus] Closed in the default model.

3217. MAR08259
   F1alpha [Golgi apparatus] -> F1alpha [lysosome] Closed in the default model.

3218. Transport of gncore  1, Golgi Apparatus (MAR11356)
   glcnac-alpha-1,4-core 1 [Golgi apparatus] <-> glcnac-alpha-1,4-core 1 [cytosol]

3219. Extracellular Transport of gncore  1 (MAR11298)
   glcnac-alpha-1,4-core 1 [cytosol] <-> glcnac-alpha-1,4-core 1 [extracellular]

3220. Transport of 3-(4-Hydroxyphenyl)Lactate, Mitochondrial (MAR11357)
   4-hydroxyphenyllactate [cytosol] + H+ [cytosol] <-> H+ [mitochondria] + 4-hydroxyphenyllactate [mitochondria]

3221. Transport of 3-Hydroxy-Isobutyrate, Mitochondrial (MAR11358)
   3-hydroxyisobutyrate [mitochondria] -> 3-hydroxyisobutyrate [cytosol]

3222. Transport of 3-Hydroxy-2-Methylpropanoate, Diffusion (MAR09969), EC 3.1.1.4
   3-hydroxyisobutyrate [cytosol] <-> 3-hydroxyisobutyrate [extracellular]

3223. Transport of 3-Hydroxypropionate, Mitochondrial (MAR11359)
   hydracrylate [cytosol] <-> hydracrylate [mitochondria]

3224. Transport of N-Acetyl-L-Glutamate, Mitochondrial (MAR11360), EC 6.2.1.2
   N-acetyl-L-glutamate [cytosol] -> N-acetyl-L-glutamate [mitochondria] Closed in the default model.

3225. Transport of L-Homoserine, Mitochondrial (MAR11362)
   homoserine [mitochondria] -> homoserine [cytosol] Closed in the default model.

3226. Transport of Phosphatidyl Glycerol Phosphate, Mitochondrial (MAR11363), EC 6.2.1.2
   PGP-CL pool [mitochondria] <-> PGP-CL pool [cytosol]

3227. Transport of O-Methylhippurate, Extracellular (MAR11364)
   O-methylhippurate [cytosol] -> O-methylhippurate [extracellular]
   Evidence: PMID 4436409 Closed in the default model.

3228. Transport of Prostaglandin E2, Mitochondrial (MAR11367)
   prostaglandin E2 [mitochondria] -> prostaglandin E2 [cytosol] Closed in the default model.

3229. Transport of 5Alpha-Cholest-7-En-3Beta-Ol, Endoplasmatic Reticulum (MAR11370)
   lathosterol [cytosol] <-> lathosterol [endoplasmic reticulum]

3230. Transport of Phosphatidylglycerol, Endoplasmatic Reticulum (MAR11371)
   PG-CL pool [mitochondria] -> PG-CL pool [cytosol] Closed in the default model.

3231. Phosphatidylglycerol Transport (MAR01607), EC 3.1.3.18
   PG-CL pool [extracellular] <-> PG-CL pool [cytosol]
   Evidence: PMID 2164460, 6290284

3232. Phosphatidylglycerol Transport by ABCa3 (MAR09897)
   ATP [cytosol] + H2O [cytosol] + PG-CL pool [cytosol] -> ADP [cytosol] + H+ [cytosol] + Pi [cytosol] + PG-CL pool [extracellular]
   Genes: ABCA3 Closed in the default model.

3233. Transport of Phosphorylase-Limit Dextrin (MAR11372)
   glycogenin G4G4 [cytosol] -> glycogenin G4G4 [extracellular] Closed in the default model.

3234. Transport of 3Alpha, 7Alpha-Dihydroxy-5Beta-Cholestanate, Active Transport (MAR11374)
   3alpha,7alpha-dihydroxy-5beta-cholestanate [cytosol] + ATP [cytosol] + H2O [cytosol] -> ADP [cytosol] + H+ [cytosol] + Pi [cytosol] + 3alpha,7alpha-dihydroxy-5beta-cholestanate [extracellular]
   Genes: ABCB11 or ABCC3 or ABCC11
   Evidence: PMID 19498215 Closed in the default model.

3235. Transport of 3Alpha, 7Alpha-Dihydroxy-5Beta-Cholestanate, Sodium Symport (MAR11375)
   3alpha,7alpha-dihydroxy-5beta-cholestanate [cytosol] + Na+ [cytosol] <-> Na+ [extracellular] + 3alpha,7alpha-dihydroxy-5beta-cholestanate [extracellular]
   Genes: SLC10A1
   Evidence: PMID 19498215

3236. Transport of 3Alpha, 7Alpha, 12Alpha-Trihydroxy-5Beta-Cholestanoate, Active Transport (MAR11377)
   3alpha,7alpha,12alpha-trihydroxy-5beta-cholestanate [cytosol] + ATP [cytosol] + H2O [cytosol] -> ADP [cytosol] + H+ [cytosol] + Pi [cytosol] + 3alpha,7alpha,12alpha-trihydroxy-5beta-cholestanate [extracellular]
   Genes: ABCB11 or ABCC3 or ABCC11
   Evidence: PMID 19498215 Closed in the default model.

3237. Transport of 3Alpha, 7Alpha, 12Alpha-Trihydroxy-5Beta-Cholestanoate, Sodium Symport (MAR11378)
   3alpha,7alpha,12alpha-trihydroxy-5beta-cholestanate [cytosol] + Na+ [cytosol] <-> Na+ [extracellular] + 3alpha,7alpha,12alpha-trihydroxy-5beta-cholestanate [extracellular]
   Genes: SLC10A1
   Evidence: PMID 19498215

3238. Transport of 5Beta-Cholestane-3Alpha, 7Alpha, 26-Triol, Active Transport (MAR11380)
   5beta-cholestane-3alpha,7alpha,26-triol [cytosol] + ATP [cytosol] + H2O [cytosol] -> ADP [cytosol] + H+ [cytosol] + Pi [cytosol] + 5beta-cholestane-3alpha,7alpha,26-triol [extracellular]
   Genes: ABCB11 or ABCC3 or ABCC11
   Evidence: PMID 19498215 Closed in the default model.

3239. Transport of 5Beta-Cholestane-3Alpha, 7Alpha, 26-Triol, Sodium Symport (MAR11381)
   5beta-cholestane-3alpha,7alpha,26-triol [cytosol] + Na+ [cytosol] -> Na+ [extracellular] + 5beta-cholestane-3alpha,7alpha,26-triol [extracellular]
   Genes: SLC10A1
   Evidence: PMID 19498215 Closed in the default model.

3240. Transport of 7-Ketolithocholate, Active Transport (MAR11388)
   ATP [cytosol] + H2O [cytosol] + 7-Ketolithocholate [cytosol] -> ADP [cytosol] + H+ [cytosol] + Pi [cytosol] + 7-Ketolithocholate [extracellular]
   Genes: ABCB11 or ABCC3 or ABCC11
   Evidence: PMID 19498215 Closed in the default model.

3241. Transport of 7-Ketolithocholate, Sodium Symport (MAR11389)
   Na+ [cytosol] + 7-Ketolithocholate [cytosol] -> Na+ [extracellular] + 7-Ketolithocholate [extracellular]
   Genes: SLC10A1
   Evidence: PMID 19498215 Closed in the default model.

3242. Transport of Glycylleucine by the Apical Pept1 Amino Acid Transporters (MAR11412)
   H+ [extracellular] + Glycylleucine [extracellular] -> H+ [cytosol] + Glycylleucine [cytosol]
   Genes: SLC15A1
   Evidence: PMID 7858848, 14965252, 14977407, 10330047 Closed in the default model.

3243. Hydrolysis of Glycylleucine (MAR11411)
   H2O + Glycylleucine -> glycine + leucine  (cytosol)
   Genes: DPEP1 or CNDP2
   Evidence: PMID 4074331, 964683 Closed in the default model.

3244. Transport of Phenylpyruvate via Proton Symport (MAR11442)
   H+ [extracellular] + phenylpyruvate [extracellular] <-> H+ [cytosol] + phenylpyruvate [cytosol]
   Genes: SLC16A7 or SLC16A3 or SLC16A1
   Evidence: PMID 4418160

3245. Transport of Phenylpyruvate via Proton Symport, Mitochondrial (MAR11443)
   H+ [mitochondria] + phenylpyruvate [mitochondria] <-> H+ [cytosol] + phenylpyruvate [cytosol]
   Genes: MPC1 and MPC2
   Evidence: PMID 22883228, 25748677

3246. Transport 3-Methoxy-4-Hydroxymandelate, Extracellular (MAR11445)
   vanillylmandelate [cytosol] -> vanillylmandelate [extracellular]
   Evidence: PMID 15317907

3247. Transport of Glyoxylate, Extracellular (MAR11447)
   glyoxalate [cytosol] -> glyoxalate [extracellular]
   Evidence: PMID 17055076, 23966945

3248. 2-Methylbutyrylglycine Transport, Mitochondrial (MAR11449)
   2-methylbutyrylglycine [mitochondria] -> 2-methylbutyrylglycine [cytosol]

3249. 3-Methyl-Crotonyl-Glycine Transport, Mitochondrial (MAR11452)
   3-methylcrotonoylglycine [mitochondria] -> 3-methylcrotonoylglycine [cytosol] Closed in the default model.

3250. Isovalerylglycine Transport, Mitochondrial (MAR11455)
   isovalerylglycine [mitochondria] -> isovalerylglycine [cytosol]

3251. Transport of N-Acetyl-Tyrosine into Cytosol (MAR11459)
   N-Acetyl-Tyrosine [mitochondria] -> N-Acetyl-Tyrosine [cytosol]
   Evidence: PMID 7705801, 2507878, 11005799 Closed in the default model.

3252. Secretion of N-Acetyl-Tyrosine (MAR11460)
   N-Acetyl-Tyrosine [cytosol] -> N-Acetyl-Tyrosine [extracellular]
   Evidence: PMID 7705801, 2507878, 11005799 Closed in the default model.

3253. Transport of Succinylacetone (MAR11465)
   Succinylacetone [cytosol] -> Succinylacetone [extracellular]

3254. Transport of Acetyl-Vanilalanine (MAR11471)
   N-Acetylvanilalanine [mitochondria] -> N-Acetylvanilalanine [cytosol] Closed in the default model.

3255. Secretion of Acetyl-Vanilalanine (MAR11472)
   N-Acetylvanilalanine [cytosol] -> N-Acetylvanilalanine [extracellular] Closed in the default model.

3256. Secretion of Vanil-Lactate (MAR11473)
   Vanil-Lactate [cytosol] -> Vanil-Lactate [extracellular] Closed in the default model.

3257. Transport of 2-Hydroxy-3-Methyl-Valerate (MAR11477)
   2-Hydroxy-3-Methyl-Valerate [cytosol] -> 2-Hydroxy-3-Methyl-Valerate [extracellular] Closed in the default model.

3258. Transport of 2-Hydroxy-Isovalerate (MAR11480)
   2-Hydroxy-Isovalerate [cytosol] <-> 2-Hydroxy-Isovalerate [extracellular]

3259. Transport of 2-Methyl-3-Hydroxy-Butyrate, Mitochondrial (MAR11483)
   2-Methyl-3-Hydroxy-Butyrate [mitochondria] -> 2-Methyl-3-Hydroxy-Butyrate [cytosol] Closed in the default model.

3260. Transport of 2-Methyl-3-Hydroxy-Butyrate, Extracellular (MAR11484)
   2-Methyl-3-Hydroxy-Butyrate [cytosol] -> 2-Methyl-3-Hydroxy-Butyrate [extracellular] Closed in the default model.

3261. Transport of 2-Methyl-3-Oxo-Valerate, Mitochondrial (MAR11488)
   2-Methyl-3-Oxo-Valerate [mitochondria] -> 2-Methyl-3-Oxo-Valerate [cytosol] Closed in the default model.

3262. Transport of 2-Methyl-3-Hydroxy-Valerate (MAR11490)
   2-Methyl-3-Hydroxy-Valerate [cytosol] -> 2-Methyl-3-Hydroxy-Valerate [extracellular] Closed in the default model.

3263. Transport of 3-Hydroxy-3-Methyl-Glutarate (MAR11493)
   3-Hydroxy-3-Methyl-Glutarate [cytosol] -> 3-Hydroxy-3-Methyl-Glutarate [extracellular]

3264. Transport of 3-Methyl-Glutaconate, Mitochondrial (MAR11496)
   3-Methyl-Glutaconate [mitochondria] -> 3-Methyl-Glutaconate [cytosol] Closed in the default model.

3265. Transport of 3-Methyl-Glutaconate, Extracellular (MAR11497)
   3-Methyl-Glutaconate [cytosol] -> 3-Methyl-Glutaconate [extracellular] Closed in the default model.

3266. Transport of 3-Methyl-Glutarate (MAR11500)
   3-Methyl-Glutarate [cytosol] -> 3-Methyl-Glutarate [extracellular] Closed in the default model.

3267. Transport of Propionyl-Glycine, Mitochondrial (MAR11503)
   Propionyl-Glycine [mitochondria] -> Propionyl-Glycine [cytosol] Closed in the default model.

3268. Transport of Propionyl-Glycine, Extracellular (MAR11504)
   Propionyl-Glycine [cytosol] -> Propionyl-Glycine [extracellular] Closed in the default model.

3269. Transport of Mevalonate-Lactone (MAR11507)
   Mevalonate-Lactone [cytosol] -> Mevalonate-Lactone [extracellular]
   Evidence: PMID 11522061 Closed in the default model.

3270. Transport of Tiglylglycine, Mitochondrial (MAR11510)
   Tiglyl Glycine [mitochondria] -> Tiglyl Glycine [cytosol] Closed in the default model.

3271. Transport of Tiglylglycine, Extracellular (MAR11511)
   Tiglyl Glycine [cytosol] -> Tiglyl Glycine [extracellular] Closed in the default model.

3272. Transport of 3-Hydroxy-Glutarate, Mitochondrial (MAR11516)
   3-Hydroxy-Glutarate [mitochondria] -> 3-Hydroxy-Glutarate [cytosol]
   Evidence: PMID 16573641, 18348873, 16111821

3273. Transport of 3-Hydroxy-Glutarate, Extracellular (MAR11517)
   3-Hydroxy-Glutarate [cytosol] -> 3-Hydroxy-Glutarate [extracellular]
   Evidence: PMID 16573641, 18348873, 16111821 Closed in the default model.

3274. Transport of Glutaconate, Mitochondrial (MAR11522)
   Glutaconate [mitochondria] -> Glutaconate [cytosol]
   Evidence: PMID 15922108 Closed in the default model.

3275. Transport of Glutaconate, Extracellular (MAR11523)
   Glutaconate [cytosol] -> Glutaconate [extracellular]
   Evidence: PMID 15922108 Closed in the default model.

3276. Transport of 3-Hydroxy-Isovalerate, Mitochondrial (MAR11526)
   3-Hydroxyisovaleric Acid [mitochondria] -> 3-Hydroxyisovaleric Acid [cytosol]
   Evidence: PMID 4684367, 7116632 Closed in the default model.

3277. Transport of 3-Hydroxy-Isovalerate, Extracellular (MAR11527)
   3-Hydroxyisovaleric Acid [cytosol] -> 3-Hydroxyisovaleric Acid [extracellular]
   Evidence: PMID 4684367, 7116632 Closed in the default model.

3278. Transport of 3-Hydroxy-Adipate, Peroxisomal (MAR11531)
   3-Hydroxy-Adipate [peroxisome] -> 3-Hydroxy-Adipate [cytosol]
   Evidence: PMID 2739576 Closed in the default model.

3279. Transport of 3-Hydroxy-Adipate, Extracellular (MAR11532)
   3-Hydroxy-Adipate [cytosol] -> 3-Hydroxy-Adipate [extracellular]
   Evidence: PMID 2739576 Closed in the default model.

3280. Transportof 3-Hydroxy-Sebacic Acid, Peroxisomal (MAR11536)
   3-Hydroxy-Sebacic Acid [peroxisome] -> 3-Hydroxy-Sebacic Acid [cytosol]
   Evidence: PMID 8295400, 14708889, 1444166 Closed in the default model.

3281. Transport of 3-Hydroxy-Sebacic Acid, Extracellular (MAR11537), EC 2.3.1.1
   3-Hydroxy-Sebacic Acid [cytosol] -> 3-Hydroxy-Sebacic Acid [extracellular]
   Evidence: PMID 8295400, 14708889, 1444166 Closed in the default model.

3282. Transport of 3-Hydoxy-Suberic Acid, Peroxisomal (MAR11541)
   3-Hydoxy-Suberic Acid [peroxisome] -> 3-Hydoxy-Suberic Acid [cytosol]
   Evidence: PMID 2001377 Closed in the default model.

3283. Transport of 3-Hydoxy-Suberic Acid, Extracellular (MAR11542)
   3-Hydoxy-Suberic Acid [cytosol] -> 3-Hydoxy-Suberic Acid [extracellular]
   Evidence: PMID 2001377 Closed in the default model.

3284. Transport of 5-Hydroxy-Hexanoate, Extracellular (MAR11546), EC 2.6.1.2
   5-Hydroxyhexanoic Acid [cytosol] -> 5-Hydroxyhexanoic Acid [extracellular]
   Evidence: PMID 8371066 Closed in the default model.

3285. Transport of 7-Hydroxy-Octanoate, Extracellular (MAR11549)
   7-Hydroxy-Octanoate [cytosol] -> 7-Hydroxy-Octanoate [extracellular]
   Evidence: PMID 8799296, 2094705 Closed in the default model.

3286. Transport of Ethylmalonic Acid (MAR11553)
   Ethylmalonic Acid [cytosol] -> Ethylmalonic Acid [extracellular]
   Evidence: PMID 500826, 8283379, 22133302, 8725270 Closed in the default model.

3287. Transport of Hexanoyl-Glycine (MAR11556)
   Hexanoyl-Glycine [cytosol] -> Hexanoyl-Glycine [extracellular]
   Evidence: PMID 500826, 8283379, 22133302, 8725270 Closed in the default model.

3288. Transport of Methyl-Succinate (MAR11560)
   Methyl-Succinate [cytosol] -> Methyl-Succinate [extracellular]
   Evidence: PMID 8799296, 2094705 Closed in the default model.

3289. Transport of Suberyl-Glycine (MAR11563)
   Suberyl-Glycine [cytosol] -> Suberyl-Glycine [extracellular]
   Evidence: PMID 2775902, 947635 Closed in the default model.

3290. Transport of 4-Hydroxy-Butyrate, Mitochondrial (MAR11566)
   4-Hydroxy-Butyrate [mitochondria] -> 4-Hydroxy-Butyrate [cytosol]
   Evidence: PMID 9553943, 3126356

3291. Transport of 4-Hydroxy-Butyrate, Extracellular (MAR11567)
   4-Hydroxy-Butyrate [cytosol] -> 4-Hydroxy-Butyrate [extracellular]
   Evidence: PMID 9553943, 3126356

3292. 1-Alkyl 2-Acylglycerol 3-Phosphocholine Transport (MAR11572), EC 3.6.3.44, 3.6.3.1
   1-alkyl-2-lysoglycerol-3-phosphocholine [cytosol] + ATP [cytosol] + H2O [cytosol] -> 1-alkyl-2-lysoglycerol-3-phosphocholine [extracellular] + ADP [cytosol] + H+ [cytosol] + Pi [cytosol]
   Genes: ABCB4 or ATP8B1 or ATP8B2 or ABCA1 or ATP10A
   Evidence: PMID 9070263, 11355874, 25947375 Closed in the default model.

3293. Transport of 1-Alkyl 2-Acteylglycerol 3-Phosphocholine (MAR11582), EC 3.6.3.44, 3.6.3.1
   2-acetyl-1-alkyl-sn-glycero-3-phosphocholine [cytosol] + ATP [cytosol] + H2O [cytosol] -> 2-acetyl-1-alkyl-sn-glycero-3-phosphocholine [extracellular] + ADP [cytosol] + H+ [cytosol] + Pi [cytosol]
   Genes: ABCB4 or ATP8B1 or ATP8B2 or ABCA1 or ATP10A
   Evidence: PMID 9070263, 11355874, 25947375 Closed in the default model.

3294. Transport of Sphingomyeline (MAR11629)
   SM pool [cytosol] -> SM pool [extracellular] Closed in the default model.

3295. Extracellular Transport of Digalactosylceramidesulfate, Active Transport (MAR11648), EC 3.6.3.44
   ATP [cytosol] + digalactosylceramidesulfate [cytosol] + H2O [cytosol] -> ADP [cytosol] + digalactosylceramidesulfate [extracellular] + H+ [cytosol] + Pi [cytosol]
   Genes: ABCB1 or ABCC1 Closed in the default model.

3296. Extracellular Transport of Sphingomyeline, Active Transport (MAR11695), EC 3.6.3.44
   ATP [cytosol] + H2O [cytosol] + SM pool [cytosol] -> ADP [cytosol] + H+ [cytosol] + Pi [cytosol] + SM pool [extracellular]
   Genes: ABCB1 or ABCC1

3297. Transport of 2-Hydroxy-Glutarate, Extracellular (MAR11733)
   2-Hydroxy-Glutarate [cytosol] -> 2-Hydroxy-Glutarate [extracellular]
   Evidence: PMID 16573641 Closed in the default model.

3298. Transport of Glutarate, Extracellular (MAR11735)
   Glutarate [cytosol] -> Glutarate [extracellular] Closed in the default model.

3299. Transport of 7Z, 10Z-Hexadecadienoic Acid into Cytosol (MAR11737)
   7Z,10Z-Hexadecadienoic Acid [mitochondria] + H+ [inner mitochondria] -> H+ [mitochondria] + 7Z,10Z-Hexadecadienoic Acid [cytosol]
   Genes: UCP1
   Evidence: PMID 20388489, 18628202, 11446442, 10428973 Closed in the default model.

3300. Transport of 7Z, 10Z-Hexadecadienoic Acid into Extracellular Space (MAR11738)
   ATP [cytosol] + H2O [cytosol] + 7Z,10Z-Hexadecadienoic Acid [cytosol] -> ADP [cytosol] + H+ [cytosol] + Pi [cytosol] + 7Z,10Z-Hexadecadienoic Acid [extracellular]
   Evidence: PMID 24653705, 9831619, 5555776, 23104810 Closed in the default model.

3301. Transport of 7, 10, 13-Hexadecatrienoic Acid into Cytosol (MAR11741)
   (Z,Z,Z)-7,10,13-Hexadecatrienoic Acid [mitochondria] + H+ [inner mitochondria] -> H+ [mitochondria] + (Z,Z,Z)-7,10,13-Hexadecatrienoic Acid [cytosol]
   Genes: UCP1
   Evidence: PMID 20388489, 18628202, 11446442, 10428973 Closed in the default model.

3302. Transport of 7, 10, 13-Hexadecatrienoic Acid into Extracellular Space (MAR11742)
   ATP [cytosol] + H2O [cytosol] + (Z,Z,Z)-7,10,13-Hexadecatrienoic Acid [cytosol] -> ADP [cytosol] + H+ [cytosol] + Pi [cytosol] + (Z,Z,Z)-7,10,13-Hexadecatrienoic Acid [extracellular]
   Evidence: PMID 24653705, 9831619, 5555776, 23104810 Closed in the default model.

3303. Transport of Trans-Delta-2-Heptadecanoic Acid, Mitochondrial (MAR11746)
   Trans-Delta-2-Heptadecanoic Acid [mitochondria] + H+ [inner mitochondria] -> H+ [mitochondria] + Trans-Delta-2-Heptadecanoic Acid [cytosol]
   Genes: UCP1
   Evidence: PMID 20388489, 18628202, 11446442, 10428973 Closed in the default model.

3304. Transport of Trans-Delta-2-Heptadecanoic Acid, Extracellular (MAR11747)
   ATP [cytosol] + H2O [cytosol] + Trans-Delta-2-Heptadecanoic Acid [cytosol] -> ADP [cytosol] + H+ [cytosol] + Pi [cytosol] + Trans-Delta-2-Heptadecanoic Acid [extracellular]
   Evidence: PMID 24653705, 9831619, 5555776, 23104810 Closed in the default model.

3305. Transport of Trans, Cis, Cis-2, 11, 14-Eicosatrienoic Acid (MAR11750)
   ATP [cytosol] + H2O [cytosol] + Trans,Cis,Cis-2,11,14-Eicosatrienoic Acid [cytosol] -> ADP [cytosol] + H+ [cytosol] + Pi [cytosol] + Trans,Cis,Cis-2,11,14-Eicosatrienoic Acid [extracellular] Closed in the default model.

3306. Transport of 5, 8, 11, 14, 17-Eicosapentenoic Acid, Mitochondrial (MAR11753)
   5,8,11,14,17-Eicosapentenoic Acid [mitochondria] + H+ [inner mitochondria] -> H+ [mitochondria] + 5,8,11,14,17-Eicosapentenoic Acid [cytosol]
   Genes: UCP1
   Evidence: PMID 20388489, 18628202, 11446442, 10428973 Closed in the default model.

3307. Transport of 5, 8, 11, 14, 17-Eicosapentenoic Acid, Extracellular Space (MAR11754)
   ATP [cytosol] + H2O [cytosol] + 5,8,11,14,17-Eicosapentenoic Acid [cytosol] -> ADP [cytosol] + H+ [cytosol] + Pi [cytosol] + 5,8,11,14,17-Eicosapentenoic Acid [extracellular]
   Evidence: PMID 24653705, 9831619, 5555776, 23104810 Closed in the default model.

3308. Transport of Androst-4-Ene-3, 17-Dione, Extracellular (MAR11757)
   4-androstene-3,17-dione [cytosol] + ATP [cytosol] + H2O [cytosol] -> ADP [cytosol] + H+ [cytosol] + Pi [cytosol] + 4-androstene-3,17-dione [extracellular]
   Genes: ABCB1
   Evidence: PMID 15290871

3309. Transport of 5Alpha-Androstane-3Alpha, 17Beta-Diol, Extracellular (MAR11761)
   5alpha-androstane-3alpha,17beta-diol [cytosol] + ATP [cytosol] + H2O [cytosol] -> ADP [cytosol] + H+ [cytosol] + Pi [cytosol] + 5alpha-androstane-3alpha,17beta-diol [extracellular]
   Genes: ABCB1
   Evidence: PMID 15290871

3310. Transport of 2-Hydroxyestradiol-17Beta, Extracellular (MAR11762)
   2-hydroxyestradiol-17beta [cytosol] + ATP [cytosol] + H2O [cytosol] -> ADP [cytosol] + H+ [cytosol] + Pi [cytosol] + 2-hydroxyestradiol-17beta [extracellular]
   Genes: ABCB1
   Evidence: PMID 15290871 Closed in the default model.

3311. Transport of 2-Methoxyestrone, Extracellular (MAR11763)
   2-methoxyestrone [cytosol] + ATP [cytosol] + H2O [cytosol] -> ADP [cytosol] + H+ [cytosol] + Pi [cytosol] + 2-methoxyestrone [extracellular]
   Genes: ABCB1
   Evidence: PMID 15290871 Closed in the default model.

3312. Transport of 2-Methoxyestradiol-17Beta, Extracellular (MAR11764)
   2-methoxyestradiol-17beta [cytosol] + ATP [cytosol] + H2O [cytosol] -> ADP [cytosol] + H+ [cytosol] + Pi [cytosol] + 2-methoxyestradiol-17beta [extracellular]
   Genes: ABCB1
   Evidence: PMID 15290871

3313. Transport of 21-Hydroxyallopregnanolone, Extracellular (MAR11765)
   21-hydroxyallopregnanolone [cytosol] + ATP [cytosol] + H2O [cytosol] -> ADP [cytosol] + H+ [cytosol] + Pi [cytosol] + 21-hydroxyallopregnanolone [extracellular]
   Genes: ABCB1
   Evidence: PMID 15290871

3314. Transport of 11-Deoxycortisol, Extracellular (MAR11766)
   11-deoxycortisol [cytosol] + ATP [cytosol] + H2O [cytosol] -> ADP [cytosol] + H+ [cytosol] + Pi [cytosol] + 11-deoxycortisol [extracellular]
   Genes: ABCB1
   Evidence: PMID 15290871

3315. Transport of 11-Deoxycorticosterone, Extracellular (MAR11767)
   11-deoxycorticosterone [cytosol] + ATP [cytosol] + H2O [cytosol] -> ADP [cytosol] + H+ [cytosol] + Pi [cytosol] + 11-deoxycorticosterone [extracellular]
   Genes: ABCB1
   Evidence: PMID 15290871

3316. Transport of Pregnenolone, Extracellular (MAR11768)
   ATP [cytosol] + H2O [cytosol] + pregnenolone [cytosol] -> ADP [cytosol] + H+ [cytosol] + Pi [cytosol] + pregnenolone [extracellular]
   Genes: ABCB1
   Evidence: PMID 15290871

3317. Transport of Allopregnanolone, Extracellular (MAR11769)
   allopregnanolone [cytosol] + ATP [cytosol] + H2O [cytosol] -> ADP [cytosol] + H+ [cytosol] + Pi [cytosol] + allopregnanolone [extracellular]
   Genes: ABCB1
   Evidence: PMID 15290871

3318. Transport of 17Alpha-Hydroxyprogesterone, Extracellular (MAR11770)
   17alpha-hydroxyprogesterone [cytosol] + ATP [cytosol] + H2O [cytosol] -> ADP [cytosol] + H+ [cytosol] + Pi [cytosol] + 17alpha-hydroxyprogesterone [extracellular]
   Genes: ABCB1
   Evidence: PMID 15290871

3319. Transport of 17Alpha-Hydroxypregnenolone, Extracellular (MAR11771)
   17alpha-hydroxypregnenolone [cytosol] + ATP [cytosol] + H2O [cytosol] -> ADP [cytosol] + H+ [cytosol] + Pi [cytosol] + 17alpha-hydroxypregnenolone [extracellular]
   Genes: ABCB1
   Evidence: PMID 15290871

3320. Transport of 5Alpha-Pregnane-3, 20-Dione, Extracellular (MAR11772)
   5alpha-pregnane-3,20-dione [cytosol] + ATP [cytosol] + H2O [cytosol] -> ADP [cytosol] + H+ [cytosol] + Pi [cytosol] + 5alpha-pregnane-3,20-dione [extracellular]
   Genes: ABCB1
   Evidence: PMID 15290871

3321. Transport of Pregnenolone Sulfate, Extracellular (MAR11773)
   ATP [cytosol] + H2O [cytosol] + pregnenolone sulfate [cytosol] -> ADP [cytosol] + H+ [cytosol] + Pi [cytosol] + pregnenolone sulfate [extracellular]
   Genes: ABCB1
   Evidence: PMID 15290871

3322. Transport of 17Alpha-Hydroxypregnenolone Sulfate, Extracellular (MAR11774)
   17alpha-hydroxypregnenolone sulfate [cytosol] + ATP [cytosol] + H2O [cytosol] -> ADP [cytosol] + H+ [cytosol] + Pi [cytosol] + 17alpha-hydroxypregnenolone sulfate [extracellular]
   Genes: ABCB1
   Evidence: PMID 15290871

3323. Transport (ATP-Dependent) into Extracellular Space (MAR11778), EC 3.6.3.44
   4-hydroxy-2-nonenal [cytosol] + ATP [cytosol] + H2O [cytosol] -> ADP [cytosol] + H+ [cytosol] + Pi [cytosol] + 4-hydroxy-2-nonenal [extracellular]
   Genes: ABCC1
   Evidence: PMID 17121932

3324. Transport by Glut-5 Transporter into Extracellular Space (MAR11779)
   D-glucarate [extracellular] -> D-glucarate [cytosol]
   Genes: SLC2A5
   Evidence: PMID 23084044 Closed in the default model.

3325. 2-Hydroxyphenylacetate Proton Symport, Cytosol (MAR11780), EC 3.6.3.44
   2-hydroxyphenylacetate [cytosol] + H+ [cytosol] <-> H+ [extracellular] + 2-hydroxyphenylacetate [extracellular]
   Genes: SLC16A1
   Evidence: PMID 15686408

3326. N (8)-Acetylspermidinium Transport, Cytosol (MAR11781)
   N8-acetylspermidine [cytosol] <-> N8-acetylspermidine [extracellular]
   Genes: SLC22A1
   Evidence: PMID 23851697

3327. Facilitated Diffusion Through Uniport Oct1 into Extracellular Space (MAR11782), EC 3.6.3.44
   N-methylhistamine [cytosol] -> N-methylhistamine [extracellular]
   Genes: SLC22A3
   Evidence: PMID 12883891, 16648665 Closed in the default model.

3328. Facilitated Diffusion Through Uniport Oct2 into Extracellular Space (MAR11783)
   N-methylsalsolinol [cytosol] -> N-methylsalsolinol [extracellular]
   Genes: SLC22A2
   Evidence: PMID 17460754 Closed in the default model.

3329. Facilitated Diffusion Through Uniport Oct2 into Extracellular Space (MAR11784), EC 3.6.3.44
   salsolinol [cytosol] <-> salsolinol [extracellular]
   Genes: SLC22A2
   Evidence: PMID 17460754

3330. Transport by Monocarboxylate Transporter-2 into Extracellular Space (MAR11785)
   H+ [extracellular] + 2-oxobutyrate [extracellular] <-> 2-oxobutyrate [cytosol] + H+ [cytosol]
   Genes: SLC16A7
   Evidence: PMID 9786900, 17502341

3331. MAR05348
   2-oxobutyrate [cytosol] + H+ [cytosol] -> 2-oxobutyrate [mitochondria] + H+ [mitochondria]
   Genes: SLC16A8 or SLC16A6 or SLC16A7 or SLC16A3 or SLC16A1 or SLC16A4 or SLC16A5
   Evidence: PMID 12107270, 12739169, 12829793, 17245649, 18375207, 8476015, 8557697, 9786900

3332. MAR05349
   2-oxobutyrate [mitochondria] + H+ [inner mitochondria] -> 2-oxobutyrate [cytosol] + H+ [mitochondria]
   Genes: SLC16A8 or SLC16A6 or SLC16A7 or SLC16A3 or SLC16A1 or SLC16A4 or SLC16A5
   Evidence: PMID 17603022, 6240978, 7876265 Closed in the default model.

3333. Transport by ABCg2 into Extracellular Space (MAR11786), EC 3.6.3.44
   ATP [cytosol] + H2O [cytosol] + protoporphyrin [cytosol] -> ADP [cytosol] + H+ [cytosol] + Pi [cytosol] + protoporphyrin [extracellular]
   Genes: ABCG2
   Evidence: PMID 20705604

3334. Tyraminium Proton Symport, Cytosol (MAR11788), EC 3.6.3.44
   H+ [cytosol] + tyramine [cytosol] -> H+ [extracellular] + tyramine [extracellular]
   Genes: SLC29A4
   Evidence: PMID 16099839 Closed in the default model.

3335. Tyraminium Transport, Cytosol (MAR11806), EC 3.6.3.44
   tyramine [cytosol] <-> tyramine [extracellular]
   Genes: SLC22A2 or SLC22A3 or SLC22A1
   Evidence: PMID 16722235

3336. Tryptaminium Transport, Cytosol (MAR11789)
   H+ [cytosol] + tryptamine [cytosol] -> H+ [extracellular] + tryptamine [extracellular]
   Genes: SLC29A4
   Evidence: PMID 16099839, 22396231 Closed in the default model.

3337. Transport by Pmat Transporter into Extracellular Space (MAR11790), EC 3.6.3.44
   H+ [cytosol] + N-methylsalsolinol [cytosol] -> H+ [extracellular] + N-methylsalsolinol [extracellular]
   Genes: SLC29A4
   Evidence: PMID 26376205 Closed in the default model.

3338. Transport in via Sodium Symport into Extracellular Space (MAR11791)
   Na+ [extracellular] + selenomethionine [extracellular] -> Na+ [cytosol] + selenomethionine [cytosol]
   Genes: (CLTRN and SLC6A19) or (ACE2 and SLC6A19) or SLC38A1 or SLC38A2 or SLC22A5 or SLC6A14
   Evidence: PMID 2723818 Closed in the default model.

3339. Assumed Passive Diffusion into Extracellular Space (MAR11960)
   selenomethionine [extracellular] <-> selenomethionine [cytosol]

3340. Transport (ATP-Dependent) into Extracellular Space (MAR11793)
   5(S)-HEPE [cytosol] + ATP [cytosol] + H2O [cytosol] -> ADP [cytosol] + H+ [cytosol] + Pi [cytosol] + 5(S)-HEPE [extracellular]
   Genes: ABCC1 or ABCC4
   Evidence: PMID 18353444, 23945567

3341. Transport (ATP-Dependent) into Extracellular Space (MAR11794), EC 3.6.3.44
   5,15-DiHETE [cytosol] + ATP [cytosol] + H2O [cytosol] -> ADP [cytosol] + H+ [cytosol] + Pi [cytosol] + 5,15-DiHETE [extracellular]
   Genes: ABCC1 or ABCC4
   Evidence: PMID 18353444, 23945567

3342. Transport (ATP-Dependent) into Extracellular Space (MAR11795)
   15-deoxy-prostaglandin J2 [cytosol] + ATP [cytosol] + H2O [cytosol] -> ADP [cytosol] + H+ [cytosol] + Pi [cytosol] + 15-deoxy-prostaglandin J2 [extracellular]
   Genes: ABCC1 or ABCC4
   Evidence: PMID 12835412, 18353444 Closed in the default model.

3343. Transport (ATP-Dependent) into Extracellular Space (MAR11796), EC 3.6.3.44
   11-dehydro-thromboxane B2 [cytosol] + ATP [cytosol] + H2O [cytosol] -> ADP [cytosol] + H+ [cytosol] + Pi [cytosol] + 11-dehydro-thromboxane B2 [extracellular]
   Genes: ABCC1 or ABCC4
   Evidence: PMID 12835412, 18353444

3344. Transport by Ent1/Ent2 into Extracellular Space (MAR11801)
   quinonoid dihydrobiopterin [extracellular] <-> quinonoid dihydrobiopterin [cytosol]
   Genes: SLC29A1 or SLC29A2
   Evidence: PMID 20956085

3345. Export Mediated by ATP Binding Cassette (ABC) Transporters (MAR11802), EC 3.6.3.44
   ATP [cytosol] + H2O [cytosol] + sphingosine-1-phosphate [cytosol] -> ADP [cytosol] + H+ [cytosol] + Pi [cytosol] + sphingosine-1-phosphate [extracellular]
   Genes: ABCC1 or ABCA1 Closed in the default model.

3346. Facilitated Diffusion Through Uniport Octs Transporters into Extracellular Space (MAR11807)
   1,3-diaminopropane [cytosol] <-> 1,3-diaminopropane [extracellular]
   Genes: SLC22A2 or SLC22A3 or SLC22A1
   Evidence: PMID 23458604, 21128598

3347. (3, 4-Dihydroxyphenyl)Acetate (Dopac) Transport, Cytosol (MAR11812)
   3,4-dihydroxyphenylacetate [cytosol] <-> 3,4-dihydroxyphenylacetate [extracellular]
   Genes: SLC22A8 or SLC22A6
   Evidence: PMID 14737013

3348. 3, 4-Dihydroxymandelate Transport, Cytosol (MAR11813)
   3,4-dihydroxymandelate [cytosol] <-> 3,4-dihydroxymandelate [extracellular]
   Genes: SLC22A8 or SLC22A6
   Evidence: PMID 14737013

3349. 5-Methoxytryptophol Transport, Cytosol (MAR11814)
   5-methoxytryptophol [cytosol] <-> 5-methoxytryptophol [extracellular]
   Genes: SLC22A8 or SLC22A6
   Evidence: PMID 14737013

3350. Transport of Isobutyrylglycine into Cytosol (MAR11816)
   isobutyrylglycine [mitochondria] -> isobutyrylglycine [cytosol]
   Evidence: PMID 20836999

3351. Transport of Isobutyrylglycine into Extracellular Space (MAR11817), EC 3.1.2.2
   isobutyrylglycine [cytosol] -> isobutyrylglycine [extracellular]
   Evidence: PMID 20836999

3352. Transport of N-Acetyl-L-Cysteine into Cytosol (MAR11819)
   N-acetyl-L-cysteine [mitochondria] <-> N-acetyl-L-cysteine [cytosol]

3353. Transport of N-Acetyl-L-Cysteine into Extracellular Space (MAR11820)
   N-acetyl-L-cysteine [cytosol] <-> N-acetyl-L-cysteine [extracellular]

3354. Transport of Trans-4-Coumarate, Mitochondrial (MAR11822)
   4-coumarate [mitochondria] <-> 4-coumarate [cytosol]

3355. Transport of 4-Hydroxybenzoate, Extracellular Space (MAR11824)
   4-hydroxybenzoate [cytosol] -> 4-hydroxybenzoate [extracellular]

3356. Transport of Succinic Semialdehyde, Mitochondrial (MAR11825)
   succinate semialdehyde [mitochondria] -> succinate semialdehyde [cytosol] Closed in the default model.

3357. Transport of Succinic Semialdehyde, Extracellular Space (MAR11826), EC 3.1.2.2
   succinate semialdehyde [cytosol] -> succinate semialdehyde [extracellular] Closed in the default model.

3358. Transport of 15(R)-HEPE, Endoplasmatic Reticulum, Active Transport (MAR11828)
   15(R)-HEPE [endoplasmic reticulum] + ATP [endoplasmic reticulum] + H2O [endoplasmic reticulum] -> 15(R)-HEPE [cytosol] + ADP [endoplasmic reticulum] + H+ [endoplasmic reticulum] + Pi [endoplasmic reticulum]
   Evidence: PMID 24653705, 9831619, 5555776, 23104810 Closed in the default model.

3359. Transport of 15(R)-HEPE, Extracellular Space, Active Transport (MAR11829), EC 3.1.2.2
   15(R)-HEPE [cytosol] + ATP [cytosol] + H2O [cytosol] -> ADP [cytosol] + H+ [cytosol] + Pi [cytosol] + 15(R)-HEPE [extracellular]
   Evidence: PMID 24653705, 9831619, 5555776, 23104810

3360. Transport of Succinic Semialdehyde, Mitochondrial (MAR11831)
   ecgonine-methyl ester [endoplasmic reticulum] <-> ecgonine-methyl ester [cytosol]

3361. Transport of Succinic Semialdehyde, Extracellular Space (MAR11832)
   ecgonine-methyl ester [cytosol] <-> ecgonine-methyl ester [extracellular]

3362. Transport of 12 Hydroxy Arachidonic Acid, Endoplasmatic Reticulum, Active Transport (MAR11834)
   12-hydroxy-arachidonate [endoplasmic reticulum] + ATP [endoplasmic reticulum] + H2O [endoplasmic reticulum] -> ADP [endoplasmic reticulum] + H+ [endoplasmic reticulum] + Pi [endoplasmic reticulum] + 12-hydroxy-arachidonate [cytosol]
   Evidence: PMID 9831619, 5555776, 23104810

3363. Transport of 12 Hydroxy Arachidonic Acid, Extracellular Space, Active Transport (MAR11835)
   ATP [cytosol] + H2O [cytosol] + 12-hydroxy-arachidonate [cytosol] -> ADP [cytosol] + H+ [cytosol] + Pi [cytosol] + 12-hydroxy-arachidonate [extracellular]
   Evidence: PMID 9831619, 5555776, 23104810

3364. Transport of 18 Hydroxy Arachidonic Acid, Endoplasmatic Reticulum, Active Transport (MAR11837)
   18-hydroxy-arachidonate [endoplasmic reticulum] + ATP [endoplasmic reticulum] + H2O [endoplasmic reticulum] -> ADP [endoplasmic reticulum] + H+ [endoplasmic reticulum] + Pi [endoplasmic reticulum] + 18-hydroxy-arachidonate [cytosol]
   Evidence: PMID 9831619, 5555776, 23104810

3365. Transport of 18 Hydroxy Arachidonic Acid, Extracellular Space, Active Transport (MAR11838)
   ATP [cytosol] + H2O [cytosol] + 18-hydroxy-arachidonate [cytosol] -> ADP [cytosol] + H+ [cytosol] + Pi [cytosol] + 18-hydroxy-arachidonate [extracellular]
   Evidence: PMID 9831619, 5555776, 23104810

3366. Transport of Squalene, Endoplasmatic Reticulum, within Chylomicron (MAR11840)
   squalene [endoplasmic reticulum] -> squalene [cytosol]
   Evidence: PMID 10998465 Closed in the default model.

3367. Transport of Squalene, Extracellular Space, within Chylomicron (MAR11841)
   squalene [cytosol] -> squalene [extracellular]
   Evidence: PMID 10998465

3368. Transport of 5-Guanidino-2-Oxopentanoic Acid, Peroxisomal (MAR11845)
   5-guanidino-2-oxopentanoate [peroxisome] <-> 5-guanidino-2-oxopentanoate [cytosol]

3369. Transport of 5-Guanidino-2-Oxopentanoic Acid, Extracellular (MAR11846)
   5-guanidino-2-oxopentanoate [cytosol] <-> 5-guanidino-2-oxopentanoate [extracellular]

3370. Transport of 3Beta-Hydroxyandrost-5-En-17-One (MAR11849)
   ATP [cytosol] + dehydroepiandrosterone [cytosol] + H2O [cytosol] -> ADP [cytosol] + H+ [cytosol] + Pi [cytosol] + dehydroepiandrosterone [extracellular]
   Evidence: PMID 15448171

3371. Transport of 16Alpha-Hydroxydehydroepiandrosterone, Endoplasmatic Reticulum (MAR11851)
   16alpha-hydroxydehydroepiandrosterone [endoplasmic reticulum] + ATP [cytosol] + H2O [cytosol] -> ADP [cytosol] + H+ [cytosol] + Pi [cytosol] + 16alpha-hydroxydehydroepiandrosterone [cytosol]
   Evidence: PMID 15290871 Closed in the default model.

3372. Transport of 16Alpha-Hydroxydehydroepiandrosterone, Extracellular (MAR11758)
   ATP [cytosol] + H2O [cytosol] + 16alpha-hydroxydehydroepiandrosterone [cytosol] -> ADP [cytosol] + H+ [cytosol] + Pi [cytosol] + 16alpha-hydroxydehydroepiandrosterone [extracellular]
   Genes: ABCB1
   Evidence: PMID 15290871 Closed in the default model.

3373. Transport of 5Alpha-Androstane-3, 17-Dione, Endoplasmatic Reticulum (MAR11854)
   5alpha-androstane-3,17-dione [endoplasmic reticulum] + ATP [cytosol] + H2O [cytosol] -> 5alpha-androstane-3,17-dione [cytosol] + ADP [cytosol] + H+ [cytosol] + Pi [cytosol]
   Evidence: PMID 15290871 Closed in the default model.

3374. Transport of 5Alpha-Androstane-3, 17-Dione, Extracellular (MAR11760)
   5alpha-androstane-3,17-dione [cytosol] + ATP [cytosol] + H2O [cytosol] -> ADP [cytosol] + H+ [cytosol] + Pi [cytosol] + 5alpha-androstane-3,17-dione [extracellular]
   Genes: ABCB1
   Evidence: PMID 15290871

3375. Transport of Estrone, Extracellular (MAR11857)
   ATP [cytosol] + estrone [cytosol] + H2O [cytosol] -> ADP [cytosol] + H+ [cytosol] + Pi [cytosol] + estrone [extracellular]
   Evidence: PMID 15290871, 11105986

3376. Transport of 2-Hydroxyestrone, Extracellular (MAR11859)
   2-hydroxyestrone [cytosol] + ATP [cytosol] + H2O [cytosol] -> ADP [cytosol] + H+ [cytosol] + Pi [cytosol] + 2-hydroxyestrone [extracellular]
   Evidence: PMID 15290871, 11105986

3377. Transport of Cholesterol-Ester-Palm, Endoplasmatic Reticulum, within Lipoproteins (MAR11872)
   cholesterol-ester-palm [endoplasmic reticulum] -> cholesterol-ester-palm [cytosol]
   Evidence: PMID 10998465 Closed in the default model.